One subsystem of AGORA2 Lactobacillus crispatus JV V01, a genome-scale metabolic model of Lactobacillus crispatus JV V01, version 2.01: 4 reactions and 5 genes.
Reactions are grouped by the subsystem they have in other AGORA2 strains.

1. Retinol Dehydrogenase (All-Trans), EC 1.1.1.1, 1.1.1.105
   NAD+ + All-trans-Retinol <-> H+ + NADH + All-trans-Retinal  (cytoplasm)
   Genes: HMPREF0506_RS03365 or HMPREF0506_RS03455

2. Retinol Isomerase (11-Cis), EC 5.2.1.7
   All-trans-Retinol <-> 11-cis-retinol  (cytoplasm)
   Genes: tpiA

3. Long-Chain-Alcohol O-Fatty-Acyltransferase, EC 2.3.1.75, 2.3.1.76, 2.3.1.135
   Palmitoyl-CoA (n-C16:0CoA) + 11-cis-retinol <-> 11-Cis-Retinyl-Palmitate + CoA  (cytoplasm)
   Genes: WP_005718704.1 or HMPREF0506_RS02030

4. Acyl-CoA:retinol O-acyltransferase
   Acyl coenzyme A + All-trans-Retinol <-> Retinyl Ester + CoA + H+  (cytoplasm)
   Genes: HMPREF0506_RS02030 or WP_005718704.1

Genes: WP_005718704.1, HMPREF0506_RS02030, HMPREF0506_RS03365, HMPREF0506_RS03455, tpiA

Subsystem: Vitamin A metabolism